Pathway: Biosynthesis of cofactors - Tannerella forsythia
KEGG pathway tfo01240
Organism: Tannerella forsythia (Prokaryotes > Bacteria > Bacteroidota > Tannerella)
The steps and any description are KEGG's general ones. This genome's genes are matched to them by orthology.
Class: Pathway map

Cobalamin biosynthesis, cobyrinate a,c-diamide => cobalamin (module M00122, complete in this genome)
1. Cob(II)yrinate a,c diamide => Adenosyl cobyrinate a,c diamide. 2 ATP + 2 Cob(II)yrinate a,c diamide + [Reduced NADPH---hemoprotein reductase] <=> 2 Triphosphate + 2 Adenosyl cobyrinate a,c diamide + [Oxidized NADPH---hemoprotein reductase] (R12184, EC 2.5.1.17). Catalysed by cob(I)alamin adenosyltransferase: BFO_1320, BFO_2779.
2. Adenosyl cobyrinate a,c diamide => Adenosyl cobyrinate hexaamide. Adenosyl cobyrinate a,c diamide + 4 L-Glutamine + 4 ATP + 4 H2O <=> Adenosyl cobyrinate hexaamide + 4 L-Glutamate + 4 Orthophosphate + 4 ADP (R05225, EC 6.3.5.10). Catalysed by adenosylcobyric acid synthase: cobQ (BFO_1844).
3. Adenosyl cobyrinate hexaamide => Adenosyl cobinamide. ATP + Adenosyl cobyrinate hexaamide + (R)-1-Aminopropan-2-ol <=> ADP + Orthophosphate + Adenosyl cobinamide (R07302, EC 6.3.1.10). Catalysed by adenosylcobinamide-phosphate synthase: cobD (BFO_1843).
4. Adenosyl cobinamide => Adenosyl cobinamide phosphate. Adenosyl cobinamide + ATP <=> Adenosyl cobinamide phosphate + ADP (R05221, EC 2.7.1.156). Catalysed by adenosylcobinamide kinase / adenosylcobinamide-phosphate guanylyltransferase: BFO_0479. Alternatively: Adenosyl cobinamide + GTP <=> Adenosyl cobinamide phosphate + GDP (R06558, EC 2.7.1.156). Catalysed by adenosylcobinamide kinase / adenosylcobinamide-phosphate guanylyltransferase: BFO_0479.
Alternative to steps 3-4: Adenosyl cobyrinate hexaamide => Adenosyl cobinamide phosphate. Adenosyl cobyrinate hexaamide + D-1-Aminopropan-2-ol O-phosphate + ATP <=> Adenosyl cobinamide phosphate + ADP + Orthophosphate (R06529, EC 6.3.1.10). Catalysed by adenosylcobinamide-phosphate synthase: cobD.
5. Adenosyl cobinamide phosphate => Adenosine-GDP-cobinamide. Adenosyl cobinamide phosphate + GTP <=> Adenosine-GDP-cobinamide + Diphosphate (R05222, EC 2.7.7.62). Catalysed by adenosylcobinamide kinase / adenosylcobinamide-phosphate guanylyltransferase: BFO_0479.
6. New starting compound: Dimethylbenzimidazole => N1-(5-Phospho-alpha-D-ribosyl)-5,6-dimethylbenzimidazole. Nicotinate D-ribonucleotide + Dimethylbenzimidazole <=> Nicotinate + N1-(5-Phospho-alpha-D-ribosyl)-5,6-dimethylbenzimidazole + H+ (R04148, EC 2.4.2.21). Catalysed by nicotinate-nucleotide--dimethylbenzimidazole phosphoribosyltransferase: cobT (BFO_0903).
7. N1-(5-Phospho-alpha-D-ribosyl)-5,6-dimethylbenzimidazole => alpha-Ribazole. N1-(5-Phospho-alpha-D-ribosyl)-5,6-dimethylbenzimidazole + H2O <=> alpha-Ribazole + Orthophosphate (R04594, EC 3.1.3.73). Catalysed by alpha-ribazole phosphatase: cobC (BFO_0901).
8. Adenosine-GDP-cobinamide + alpha-Ribazole => Cobamide coenzyme. Cobamide coenzyme + GMP <=> Adenosine-GDP-cobinamide + alpha-Ribazole (R05223, EC 2.7.8.26). Catalysed by adenosylcobinamide-GDP ribazoletransferase: cobS (BFO_0902).

Riboflavin biosynthesis, plants and bacteria, GTP => riboflavin/FMN/FAD (module M00125, complete in this genome)
1. GTP => 2,5-Diamino-6-(5-phospho-D-ribosylamino)pyrimidin-4(3H)-one. GTP + 4 H2O <=> Formate + 2,5-Diamino-6-(5-phospho-D-ribosylamino)pyrimidin-4(3H)-one + 2 Orthophosphate (R00425, EC 3.5.4.25). Catalysed by 3,4-dihydroxy 2-butanone 4-phosphate synthase / GTP cyclohydrolase II: ribA (BFO_1666).
2. 2,5-Diamino-6-(5-phospho-D-ribosylamino)pyrimidin-4(3H)-one => 5-Amino-6-(5'-phosphoribosylamino)uracil. 2,5-Diamino-6-(5-phospho-D-ribosylamino)pyrimidin-4(3H)-one + H2O <=> 5-Amino-6-(5'-phosphoribosylamino)uracil + Ammonia (R03459, EC 3.5.4.26). Catalysed by diaminohydroxyphosphoribosylaminopyrimidine deaminase / 5-amino-6-(5-phosphoribosylamino)uracil reductase: ribD (BFO_1441).
3. 5-Amino-6-(5'-phosphoribosylamino)uracil => 5-Amino-6-(5'-phospho-D-ribitylamino)uracil. 5-Amino-6-(5'-phospho-D-ribitylamino)uracil + NADP+ <=> 5-Amino-6-(5'-phosphoribosylamino)uracil + NADPH + H+ (R03458, EC 1.1.1.193). Catalysed by diaminohydroxyphosphoribosylaminopyrimidine deaminase / 5-amino-6-(5-phosphoribosylamino)uracil reductase: ribD.
4. 5-Amino-6-(5'-phospho-D-ribitylamino)uracil => 5-Amino-6-(1-D-ribitylamino)uracil. 5-Amino-6-(5'-phospho-D-ribitylamino)uracil + H2O <=> 5-Amino-6-(1-D-ribitylamino)uracil + Orthophosphate (R07280, EC 3.1.3.104). Catalysed by FMN hydrolase / 5-amino-6-(5-phospho-D-ribitylamino)uracil phosphatase: BFO_3140; 5-amino-6-(5-phospho-D-ribitylamino)uracil phosphatase: BFO_0197.
5. New starting compound: D-Ribulose 5-phosphate => L-3,4-Dihydroxybutan-2-one 4-phosphate. D-Ribulose 5-phosphate <=> L-3,4-Dihydroxybutan-2-one 4-phosphate + Formate (R07281, EC 4.1.99.12). Catalysed by 3,4-dihydroxy 2-butanone 4-phosphate synthase / GTP cyclohydrolase II: ribA.
6. 5-Amino-6-(1-D-ribitylamino)uracil + L-3,4-Dihydroxybutan-2-one 4-phosphate => 6,7-Dimethyl-8-(D-ribityl)lumazine. 5-Amino-6-(1-D-ribitylamino)uracil + L-3,4-Dihydroxybutan-2-one 4-phosphate <=> 6,7-Dimethyl-8-(D-ribityl)lumazine + 2 H2O + Orthophosphate (R04457, EC 2.5.1.78). Catalysed by 6,7-dimethyl-8-ribityllumazine synthase: ribH (BFO_0602).
7. 6,7-Dimethyl-8-(D-ribityl)lumazine => Riboflavin. 2 6,7-Dimethyl-8-(D-ribityl)lumazine <=> Riboflavin + 5-Amino-6-(1-D-ribitylamino)uracil (R00066, EC 2.5.1.9). Catalysed by riboflavin synthase: ribE (BFO_0229).
8. Riboflavin => FMN. ATP + Riboflavin <=> ADP + FMN (R00549, EC 2.7.1.26). Catalysed by riboflavin kinase / FMN adenylyltransferase: ribF (BFO_1629).
9. FMN => FAD. ATP + FMN <=> Diphosphate + FAD (R00161, EC 2.7.7.2). Catalysed by riboflavin kinase / FMN adenylyltransferase: ribF.

Tetrahydrofolate biosynthesis, GTP => THF (module M00126, complete in this genome)
1. GTP => Formamidopyrimidine nucleoside triphosphate. GTP + H2O <=> Formamidopyrimidine nucleoside triphosphate (R00428, EC 3.5.4.16). Catalysed by GTP cyclohydrolase IA: folE (BFO_2615).
2. Formamidopyrimidine nucleoside triphosphate => 2,5-Diaminopyrimidine nucleoside triphosphate. Formamidopyrimidine nucleoside triphosphate + H2O <=> 2,5-Diaminopyrimidine nucleoside triphosphate + Formate (R05046, EC 3.5.4.16). Catalysed by GTP cyclohydrolase IA: folE.
3. 2,5-Diaminopyrimidine nucleoside triphosphate <=> 2,5-Diamino-6-(5'-triphosphoryl-3',4'-trihydroxy-2'-oxopentyl)-amino-4-oxopyrimidine (R05048, EC 3.5.4.16). Catalysed by GTP cyclohydrolase IA: folE.
4. 2,5-Diamino-6-(5'-triphosphoryl-3',4'-trihydroxy-2'-oxopentyl)-amino-4-oxopyrimidine => 7,8-Dihydroneopterin 3'-triphosphate. 7,8-Dihydroneopterin 3'-triphosphate + H2O <=> 2,5-Diamino-6-(5'-triphosphoryl-3',4'-trihydroxy-2'-oxopentyl)-amino-4-oxopyrimidine (R04639, EC 3.5.4.16). Catalysed by GTP cyclohydrolase IA: folE.
5. 7,8-Dihydroneopterin 3'-triphosphate => Dihydroneopterin phosphate. Reaction R04638. No gene is listed for this step.
6. Dihydroneopterin phosphate => 7,8-Dihydroneopterin. Reaction R04621. No gene is listed for this step.
Alternative to steps 5-6: 7,8-Dihydroneopterin 3'-triphosphate => 7,8-Dihydroneopterin. 7,8-Dihydroneopterin 3'-triphosphate + 3 H2O <=> 7,8-Dihydroneopterin + 3 Orthophosphate (R04620, EC 3.1.3.1). Catalysed by alkaline phosphatase: BFO_2659.
7. 7,8-Dihydroneopterin => 6-(Hydroxymethyl)-7,8-dihydropterin. 7,8-Dihydroneopterin <=> Glycolaldehyde + 6-(Hydroxymethyl)-7,8-dihydropterin (R03504, EC 4.1.2.25). Catalysed by 7,8-dihydroneopterin aldolase/epimerase/oxygenase: folB (BFO_2500).
8. 6-(Hydroxymethyl)-7,8-dihydropterin => 6-Hydroxymethyl-7,8-dihydropterin diphosphate. ATP + 6-(Hydroxymethyl)-7,8-dihydropterin <=> AMP + 6-Hydroxymethyl-7,8-dihydropterin diphosphate (R03503, EC 2.7.6.3). Catalysed by 2-amino-4-hydroxy-6-hydroxymethyldihydropteridine diphosphokinase: folK (BFO_1767).
9. From the product of step 7: 6-(Hydroxymethyl)-7,8-dihydropterin => Dihydropteroate. 6-(Hydroxymethyl)-7,8-dihydropterin + 4-Aminobenzoate <=> Dihydropteroate + H2O (R03066, EC 2.5.1.15). Catalysed by dihydropteroate synthase: folP (BFO_1348).
10. From the product of step 8: 6-Hydroxymethyl-7,8-dihydropterin diphosphate => Dihydropteroate. 6-Hydroxymethyl-7,8-dihydropterin diphosphate + 4-Aminobenzoate <=> Diphosphate + Dihydropteroate (R03067, EC 2.5.1.15). Catalysed by dihydropteroate synthase: folP.
11. Dihydropteroate => Dihydrofolate. ATP + Dihydropteroate + L-Glutamate <=> ADP + Orthophosphate + Dihydrofolate (R02237, EC 6.3.2.12, 6.3.2.17). Catalysed by dihydrofolate synthase / folylpolyglutamate synthase: folC (BFO_2521).
12. Dihydrofolate <=> Tetrahydrofolate. Tetrahydrofolate + NAD+ <=> Dihydrofolate + NADH + H+ (R00936, EC 1.5.1.3). Catalysed by dihydrofolate reductase: folA (BFO_0996). Alternatively: Tetrahydrofolate + NADP+ <=> Dihydrofolate + NADPH + H+ (R00939, EC 1.5.1.3). Catalysed by dihydrofolate reductase: folA.

NAD biosynthesis, aspartate => quinolinate => NAD (module M00115, complete in this genome)
1. L-Aspartate => Iminoaspartate. L-Aspartate + Oxygen <=> Iminoaspartate + Hydrogen peroxide (R00481, EC 1.4.3.16). Catalysed by L-aspartate oxidase: nadB (BFO_0585).
2. Iminoaspartate => Quinolinate. Quinolinate + 2 H2O + Orthophosphate <=> Iminoaspartate + Glycerone phosphate (R04292, EC 2.5.1.72). Catalysed by quinolinate synthase: nadA (BFO_0790).
3. Quinolinate => Nicotinate D-ribonucleotide. Nicotinate D-ribonucleotide + Diphosphate + CO2 <=> Quinolinate + 5-Phospho-alpha-D-ribose 1-diphosphate (R03348, EC 2.4.2.19). Catalysed by nicotinate-nucleotide pyrophosphorylase (carboxylating): nadC (BFO_1993).
4. Nicotinate D-ribonucleotide => Deamino-NAD+. ATP + Nicotinate D-ribonucleotide <=> Diphosphate + Deamino-NAD+ (R03005, EC 2.7.7.18). Catalysed by nicotinate-nucleotide adenylyltransferase: nadD (BFO_0609).
5. Deamino-NAD+ => NAD+. ATP + Deamino-NAD+ + L-Glutamine + H2O <=> AMP + Diphosphate + NAD+ + L-Glutamate (R00257, EC 6.3.5.1). Catalysed by NAD+ synthase (glutamine-hydrolysing): nadE (BFO_2320).

Coenzyme A biosynthesis, pantothenate => CoA (module M00120, complete in this genome)
1. Pantothenate => D-4'-Phosphopantothenate. ATP + Pantothenate <=> ADP + D-4'-Phosphopantothenate (R03018, EC 2.7.1.33). Catalysed by type I pantothenate kinase: coaA (BFO_2259).
2. D-4'-Phosphopantothenate => (R)-4'-Phosphopantothenoyl-L-cysteine. CTP + D-4'-Phosphopantothenate + L-Cysteine <=> CMP + Diphosphate + (R)-4'-Phosphopantothenoyl-L-cysteine (R04231, EC 6.3.2.5). Catalysed by phosphopantothenoylcysteine decarboxylase / phosphopantothenate---cysteine ligase: coaBC (BFO_2534).
3. (R)-4'-Phosphopantothenoyl-L-cysteine => Pantetheine 4'-phosphate. (R)-4'-Phosphopantothenoyl-L-cysteine <=> Pantetheine 4'-phosphate + CO2 (R03269, EC 4.1.1.36). Catalysed by phosphopantothenoylcysteine decarboxylase / phosphopantothenate---cysteine ligase: coaBC.
4. Pantetheine 4'-phosphate => Dephospho-CoA. ATP + Pantetheine 4'-phosphate <=> Diphosphate + Dephospho-CoA (R03035, EC 2.7.7.3). Catalysed by pantetheine-phosphate adenylyltransferase: coaD (BFO_1081).
5. Dephospho-CoA => CoA. ATP + Dephospho-CoA <=> ADP + CoA (R00130, EC 2.7.1.24). Catalysed by dephospho-CoA kinase: coaE (BFO_0179).

Lipoic acid biosynthesis, plants and bacteria, octanoyl-ACP => dihydrolipoyl-E2/H (module M00881, complete in this genome)
1. Octanoyl-[acp] => [Lipoyl-carrier protein E2]-N6-octanoyl-L-lysine. Octanoyl-[acp] + Lipoyl-carrier protein E2 <=> [Lipoyl-carrier protein E2]-N6-octanoyl-L-lysine + Acyl-carrier protein (R12427, EC 2.3.1.181). Catalysed by lipoyl(octanoyl) transferase: lipB (BFO_2725).
2. [Lipoyl-carrier protein E2]-N6-octanoyl-L-lysine => Enzyme N6-(dihydrolipoyl)lysine. [Lipoyl-carrier protein E2]-N6-octanoyl-L-lysine + [Fe-S] cluster scaffold protein carrying a [4Fe-4S]2+ cluster + 2 S-Adenosyl-L-methionine + 2 Reduced [2Fe-2S] ferredoxin + 8 H+ <=> Enzyme N6-(dihydrolipoyl)lysine + [Fe-S] cluster scaffold protein + 2 Hydrogen sulfide + 4 Fe2+ + 2 L-Methionine + 2 5'-Deoxyadenosine + 2 Oxidized [2Fe-2S] ferredoxin (R12423, EC 2.8.1.8). Catalysed by lipoyl synthase: lipA (BFO_1660).
3. From the substrate of step 1: Octanoyl-[acp] => [Glycine cleavage system H]-N6-octanoyl-L-lysine. Octanoyl-[acp] + Glycine cleavage system H <=> [Glycine cleavage system H]-N6-octanoyl-L-lysine + Acyl-carrier protein (R12428, EC 2.3.1.181). Catalysed by lipoyl(octanoyl) transferase: lipB.
4. [Glycine cleavage system H]-N6-octanoyl-L-lysine => Dihydrolipoylprotein. [Glycine cleavage system H]-N6-octanoyl-L-lysine + [Fe-S] cluster scaffold protein carrying a [4Fe-4S]2+ cluster + 2 S-Adenosyl-L-methionine + 2 Reduced [2Fe-2S] ferredoxin + 8 H+ <=> Dihydrolipoylprotein + [Fe-S] cluster scaffold protein + 2 Hydrogen sulfide + 4 Fe2+ + 2 L-Methionine + 2 5'-Deoxyadenosine + 2 Oxidized [2Fe-2S] ferredoxin (R12424, EC 2.8.1.8). Catalysed by lipoyl synthase: lipA.

Pimeloyl-ACP biosynthesis, BioC-BioH pathway, malonyl-ACP => pimeloyl-ACP (module M00572, partly present)
1. Malonyl-[acyl-carrier protein] => Malonyl-[acp] methyl ester. Reaction R09543. No gene is listed for this step.
2. Malonyl-[acp] methyl ester => 3-Ketoglutaryl-[acp] methyl ester. Malonyl-[acp] methyl ester + Malonyl-[acyl-carrier protein] <=> 3-Ketoglutaryl-[acp] methyl ester + CO2 + Acyl-carrier protein (R10115, EC 2.3.1.179, 2.3.1.41). Catalysed by 3-oxoacyl-[acyl-carrier-protein] synthase I: BFO_0008, BFO_1314; 3-oxoacyl-[acyl-carrier-protein] synthase II: fabF (BFO_1091), BFO_1132.
3. 3-Ketoglutaryl-[acp] methyl ester => 3-Hydroxyglutaryl-[acp] methyl ester. 3-Ketoglutaryl-[acp] methyl ester + NADPH + H+ <=> 3-Hydroxyglutaryl-[acp] methyl ester + NADP+ (R10116, EC 1.1.1.100). Catalysed by 3-oxoacyl-[acyl-carrier protein] reductase: fabG_1 (BFO_1308), fabG_2 (BFO_2174), BFO_3030.
4. 3-Hydroxyglutaryl-[acp] methyl ester => Enoylglutaryl-[acp] methyl ester. 3-Hydroxyglutaryl-[acp] methyl ester <=> Enoylglutaryl-[acp] methyl ester + H2O (R10117, EC 4.2.1.59). Catalysed by 3-hydroxyacyl-[acyl-carrier-protein] dehydratase: BFO_2574.
5. Enoylglutaryl-[acp] methyl ester => Glutaryl-[acp] methyl ester. Enoylglutaryl-[acp] methyl ester + NADPH + H+ <=> Glutaryl-[acp] methyl ester + NADP+ (R10118, EC 1.3.1.10). Catalysed by enoyl-[acyl-carrier protein] reductase I: BFO_1782.
6. Glutaryl-[acp] methyl ester => 3-Ketopimeloyl-[acp] methyl ester. Glutaryl-[acp] methyl ester + Malonyl-[acyl-carrier protein] <=> 3-Ketopimeloyl-[acp] methyl ester + CO2 + Acyl-carrier protein (R10119, EC 2.3.1.179, 2.3.1.41). Catalysed by 3-oxoacyl-[acyl-carrier-protein] synthase I: BFO_0008, BFO_1314; 3-oxoacyl-[acyl-carrier-protein] synthase II: fabF, BFO_1132.
7. 3-Ketopimeloyl-[acp] methyl ester => 3-Hydroxypimeloyl-[acp] methyl ester. 3-Ketopimeloyl-[acp] methyl ester + NADPH + H+ <=> 3-Hydroxypimeloyl-[acp] methyl ester + NADP+ (R10120, EC 1.1.1.100). Catalysed by 3-oxoacyl-[acyl-carrier protein] reductase: fabG_1, fabG_2, BFO_3030.
8. 3-Hydroxypimeloyl-[acp] methyl ester => Enoylpimeloyl-[acp] methyl ester. 3-Hydroxypimeloyl-[acp] methyl ester <=> Enoylpimeloyl-[acp] methyl ester + H2O (R10121, EC 4.2.1.59). Catalysed by 3-hydroxyacyl-[acyl-carrier-protein] dehydratase: BFO_2574.
9. Enoylpimeloyl-[acp] methyl ester => Pimeloyl-[acyl-carrier protein] methyl ester. Enoylpimeloyl-[acp] methyl ester + NADPH + H+ <=> Pimeloyl-[acyl-carrier protein] methyl ester + NADP+ (R10122, EC 1.3.1.10). Catalysed by enoyl-[acyl-carrier protein] reductase I: BFO_1782.
10. Pimeloyl-[acyl-carrier protein] methyl ester => Pimeloyl-[acyl-carrier protein]. Reaction R09725. No gene is listed for this step.

De novo pyrimidine biosynthesis, glutamine (+ PRPP) => UMP (module M00051, partly present)
1. L-Glutamine => Carbamoyl phosphate. 2 ATP + L-Glutamine + HCO3- + H2O <=> 2 ADP + Orthophosphate + L-Glutamate + Carbamoyl phosphate (R00575, EC 6.3.5.5). Catalysed by carbamoyl-phosphate synthase large subunit: carB (BFO_2112).
2. Carbamoyl phosphate => N-Carbamoyl-L-aspartate. Carbamoyl phosphate + L-Aspartate <=> Orthophosphate + N-Carbamoyl-L-aspartate (R01397, EC 2.1.3.2). Catalysed by aspartate carbamoyltransferase catalytic subunit: pyrB (BFO_0847); aspartate carbamoyltransferase regulatory subunit: pyrI (BFO_0846).
3. N-Carbamoyl-L-aspartate => (S)-Dihydroorotate. (S)-Dihydroorotate + H2O <=> N-Carbamoyl-L-aspartate (R01993, EC 3.5.2.3). Catalysed by dihydroorotase: BFO_2642.
4. (S)-Dihydroorotate => Orotate. (S)-Dihydroorotate + Fumarate <=> Orotate + Succinate (R01867, EC 1.3.98.1). Catalysed by dihydroorotate dehydrogenase (fumarate): BFO_0242. Alternatively: (S)-Dihydroorotate + NAD+ <=> Orotate + H+ + NADH (R01869, EC 1.3.1.14). Catalysed by dihydroorotate dehydrogenase electron transfer subunit: BFO_0019; dihydroorotate dehydrogenase (NAD+) catalytic subunit: BFO_0020.
5. Orotate + 5-Phospho-alpha-D-ribose 1-diphosphate => Orotidine 5'-phosphate. Orotidine 5'-phosphate + Diphosphate <=> Orotate + 5-Phospho-alpha-D-ribose 1-diphosphate (R01870, EC 2.4.2.10). Catalysed by orotate phosphoribosyltransferase: pyrE (BFO_0471).
6. Orotidine 5'-phosphate => UMP. Orotidine 5'-phosphate <=> UMP + CO2 (R00965, EC 4.1.1.23). Catalysed by orotidine-5'-phosphate decarboxylase: pyrF (BFO_1372).

Menaquinone biosynthesis, chorismate (+ polyprenyl-PP) => menaquinol (module M00116, partly present)
1. Chorismate <=> Isochorismate. Reaction R01717. No gene is listed for this step.
2. Isochorismate => 2-Succinyl-5-enolpyruvyl-6-hydroxy-3-cyclohexene-1-carboxylate. Isochorismate + 2-Oxoglutarate <=> 2-Succinyl-5-enolpyruvyl-6-hydroxy-3-cyclohexene-1-carboxylate + CO2 (R08165, EC 2.2.1.9). Catalysed by 2-succinyl-5-enolpyruvyl-6-hydroxy-3-cyclohexene-1-carboxylate synthase: menD_1 (BFO_1952), menD_2 (BFO_3200).
3. 2-Succinyl-5-enolpyruvyl-6-hydroxy-3-cyclohexene-1-carboxylate => (1R,6R)-6-Hydroxy-2-succinylcyclohexa-2,4-diene-1-carboxylate. Reaction R08166. No gene is listed for this step.
4. (1R,6R)-6-Hydroxy-2-succinylcyclohexa-2,4-diene-1-carboxylate => 2-Succinylbenzoate. Reaction R04031. No gene is listed for this step.
5. 2-Succinylbenzoate => 2-Succinylbenzoyl-CoA. ATP + 2-Succinylbenzoate + CoA <=> AMP + Diphosphate + 2-Succinylbenzoyl-CoA (R04030, EC 6.2.1.26). Catalysed by o-succinylbenzoate---CoA ligase: BFO_1955, BFO_3197.
6. 2-Succinylbenzoyl-CoA => 1,4-Dihydroxy-2-naphthoyl-CoA. 2-Succinylbenzoyl-CoA <=> 1,4-Dihydroxy-2-naphthoyl-CoA + H2O (R07263, EC 4.1.3.36). Catalysed by naphthoate synthase: menB_1 (BFO_1953), menB_2 (BFO_3199).
7. 1,4-Dihydroxy-2-naphthoyl-CoA => 1,4-Dihydroxy-2-naphthoate. Reaction R07262. No gene is listed for this step.
8. 1,4-Dihydroxy-2-naphthoate + all-trans-Polyprenyl diphosphate => Demethylmenaquinol. all-trans-Polyprenyl diphosphate + 1,4-Dihydroxy-2-naphthoate <=> Demethylmenaquinol + Diphosphate + CO2 (R10757, EC 2.5.1.74). Catalysed by 1,4-dihydroxy-2-naphthoate polyprenyltransferase: menA (BFO_3106).
9. Demethylmenaquinol => Menaquinol. Demethylmenaquinol + S-Adenosyl-L-methionine <=> Menaquinol + S-Adenosyl-L-homocysteine (R09736, EC 2.1.1.163). Catalysed by demethylmenaquinone methyltransferase / 2-methoxy-6-polyprenyl-1,4-benzoquinol methylase: BFO_2949.

Pantothenate biosynthesis, valine/L-aspartate => pantothenate (module M00119, partly present)
1. L-Valine <=> 3-Methyl-2-oxobutanoic acid. L-Valine + 2-Oxoglutarate <=> 3-Methyl-2-oxobutanoic acid + L-Glutamate (R01214, EC 2.6.1.42). Catalysed by branched-chain amino acid aminotransferase: ilvE (BFO_3130).
2. 3-Methyl-2-oxobutanoic acid => 2-Dehydropantoate. 5,10-Methylenetetrahydrofolate + 3-Methyl-2-oxobutanoic acid + H2O <=> Tetrahydrofolate + 2-Dehydropantoate (R01226, EC 2.1.2.11). Catalysed by 3-methyl-2-oxobutanoate hydroxymethyltransferase: panB (BFO_0221).
3. 2-Dehydropantoate => (R)-Pantoate. Reaction R02472. No gene is listed for this step.
4. New starting compound: L-Aspartate => beta-Alanine. L-Aspartate <=> beta-Alanine + CO2 (R00489, EC 4.1.1.11). Catalysed by aspartate 1-decarboxylase: panD (BFO_0318).
5. (R)-Pantoate + beta-Alanine => Pantothenate. ATP + (R)-Pantoate + beta-Alanine <=> AMP + Diphosphate + Pantothenate (R02473, EC 6.3.2.1). Catalysed by pantoate--beta-alanine ligase: panC (BFO_0319).

Adenine ribonucleotide biosynthesis, IMP => ADP,ATP (module M00049, partly present)
1. IMP => N6-(1,2-Dicarboxyethyl)-AMP. GTP + IMP + L-Aspartate <=> GDP + Orthophosphate + N6-(1,2-Dicarboxyethyl)-AMP (R01135, EC 6.3.4.4). Catalysed by adenylosuccinate synthase: purA (BFO_1526).
2. N6-(1,2-Dicarboxyethyl)-AMP => AMP. N6-(1,2-Dicarboxyethyl)-AMP <=> Fumarate + AMP (R01083, EC 4.3.2.2). Catalysed by adenylosuccinate lyase: purB (BFO_0120).
3. AMP => ADP. ATP + AMP <=> 2 ADP (R00127, EC 2.7.4.3). Catalysed by adenylate kinase: BFO_2152.
4. ADP => ATP. Reaction R00331. No gene is listed for this step.

Pyrimidine ribonucleotide biosynthesis, UMP => UDP/UTP,CDP/CTP (module M00052, partly present)
1. UMP <=> UDP. ATP + UMP <=> ADP + UDP (R00158, EC 2.7.4.22). Catalysed by uridylate kinase: pyrH (BFO_0967).
2. UDP <=> UTP. Reaction R00156. No gene is listed for this step.
3. UTP => CTP. ATP + UTP + Ammonia <=> ADP + Orthophosphate + CTP (R00571, EC 6.3.4.2). Catalysed by CTP synthase: pyrG (BFO_2753). Alternatively: ATP + UTP + L-Glutamine + H2O <=> ADP + Orthophosphate + CTP + L-Glutamate (R00573, EC 6.3.4.2). Catalysed by CTP synthase: pyrG.
4. CTP <=> CDP. Reaction R00570. No gene is listed for this step.

C1-unit interconversion, prokaryotes (module M00140, partly present)
1. Tetrahydrofolate => 5,10-Methylenetetrahydrofolate. 5,10-Methylenetetrahydrofolate + Glycine + H2O <=> Tetrahydrofolate + L-Serine (R00945, EC 2.1.2.1). Catalysed by glycine hydroxymethyltransferase: glyA (BFO_1924).
2. 5,10-Methylenetetrahydrofolate <=> 5,10-Methenyltetrahydrofolate. 5,10-Methylenetetrahydrofolate + NADP+ <=> 5,10-Methenyltetrahydrofolate + NADPH (R01220, EC 1.5.1.5). Catalysed by methylenetetrahydrofolate dehydrogenase (NADP+) / methenyltetrahydrofolate cyclohydrolase: BFO_3051.
3. 5,10-Methenyltetrahydrofolate <=> 10-Formyltetrahydrofolate. 5,10-Methenyltetrahydrofolate + H2O <=> 10-Formyltetrahydrofolate + H+ (R01655, EC 3.5.4.9). Catalysed by methylenetetrahydrofolate dehydrogenase (NADP+) / methenyltetrahydrofolate cyclohydrolase: BFO_3051; methenyltetrahydrofolate cyclohydrolase: BFO_0773.
4. 10-Formyltetrahydrofolate => Tetrahydrofolate. Reaction R00943. No gene is listed for this step.

Further reactions
Sirohydrochlorin => Cobalt-sirohydrochlorin. Sirohydrochlorin + Cobalt ion <=> Cobalt-sirohydrochlorin + 2 H+ (R05807, EC 4.99.1.3). Catalysed by sirohydrochlorin cobaltochelatase: BFO_2214.
Cobalt-sirohydrochlorin => Cobalt-factor III. Cobalt-sirohydrochlorin + S-Adenosyl-L-methionine <=> Cobalt-factor III + S-Adenosyl-L-homocysteine (R05808, EC 2.1.1.151). Catalysed by precorrin-2/cobalt-factor-2 C20-methyltransferase: BFO_1395.
Cobalt-precorrin 5B => Cobalt-precorrin 6. Cobalt-precorrin 5B + S-Adenosyl-L-methionine <=> Cobalt-precorrin 6 + S-Adenosyl-L-homocysteine (R07773, EC 2.1.1.195). Catalysed by cobalt-precorrin-5B (C1)-methyltransferase: cbiD (BFO_2783).
Cobalt-dihydro-precorrin 6 => Cobalt-precorrin 7. Cobalt-dihydro-precorrin 6 + S-Adenosyl-L-methionine <=> Cobalt-precorrin 7 + S-Adenosyl-L-homocysteine + CO2 (R07774, EC 2.1.1.196). Catalysed by precorrin-6B C5,15-methyltransferase / cobalt-precorrin-6B C5,C15-methyltransferase: cbiE (BFO_2781).
Cobalt-precorrin 7 => Cobalt-precorrin 8. Cobalt-precorrin 7 + S-Adenosyl-L-methionine <=> Cobalt-precorrin 8 + S-Adenosyl-L-homocysteine (R07775, EC 2.1.1.289). Catalysed by precorrin-6B C5,15-methyltransferase / cobalt-precorrin-6B C5,C15-methyltransferase: cbiE.
Cobyrinate => Cob(II)yrinate a,c diamide. Cobyrinate + 2 L-Glutamine + 2 ATP + 2 H2O <=> Cob(II)yrinate a,c diamide + 2 L-Glutamate + 2 ADP + 2 Orthophosphate (R05815, EC 6.3.5.11). Catalysed by cobyrinic acid a,c-diamide synthase: cobB (BFO_0026).
Precorrin 2 => Precorrin 3A. S-Adenosyl-L-methionine + Precorrin 2 <=> S-Adenosyl-L-homocysteine + Precorrin 3A + H+ (R03948, EC 2.1.1.130). Catalysed by precorrin-2/cobalt-factor-2 C20-methyltransferase: BFO_1395.
Precorrin 6Y => Precorrin 8X. 2 S-Adenosyl-L-methionine + Precorrin 6Y <=> 2 S-Adenosyl-L-homocysteine + Precorrin 8X + CO2 (R05149, EC 2.1.1.132). Catalysed by precorrin-6B C5,15-methyltransferase / cobalt-precorrin-6B C5,C15-methyltransferase: cbiE.
Hydrogenobyrinate => Hydrogenobyrinate a,c diamide. Hydrogenobyrinate + 2 L-Glutamine + 2 ATP + 2 H2O <=> Hydrogenobyrinate a,c diamide + 2 Orthophosphate + 2 L-Glutamate + 2 ADP (R05224, EC 6.3.5.9). Catalysed by cobyrinic acid a,c-diamide synthase: cobB.
Hydrogenobyrinate a,c diamide => Cob(II)yrinate a,c diamide. Hydrogenobyrinate a,c diamide + Cobalt ion + ATP + H2O <=> Cob(II)yrinate a,c diamide + Orthophosphate + ADP + H+ (R05227, EC 6.6.1.2). Catalysed by cobaltochelatase CobN: BFO_2075.
L-Glutamate => L-Glutamyl-tRNA(Glu). tRNA(Glu) + L-Glutamate + ATP <=> L-Glutamyl-tRNA(Glu) + Diphosphate + AMP (R05578, EC 6.1.1.17). Catalysed by glutamyl-tRNA synthetase: gltX (BFO_1930).
Hydroxymethylbilane => Uroporphyrinogen III. Hydroxymethylbilane <=> Uroporphyrinogen III + H2O (R03165, EC 4.2.1.75). Catalysed by uroporphyrinogen-III synthase: hemD (BFO_0583).
Aminoimidazole ribotide => 4-Amino-2-methyl-5-(phosphooxymethyl)pyrimidine. Aminoimidazole ribotide + S-Adenosyl-L-methionine <=> 4-Amino-2-methyl-5-(phosphooxymethyl)pyrimidine + 5'-Deoxyadenosine + L-Methionine + Formate + CO (R03472, EC 4.1.99.17). Catalysed by phosphomethylpyrimidine synthase: BFO_2035.
Thiamin monophosphate => Thiamin diphosphate. ATP + Thiamin monophosphate <=> ADP + Thiamin diphosphate (R00617, EC 2.7.4.16). Catalysed by thiamine-monophosphate kinase: thiL (BFO_2842).
2-Methoxy-6-all-trans-polyprenyl-1,4-benzoquinol => 5-Methoxy-2-methyl-3-(all-trans-polyprenyl)benzene-1,4-diol. S-Adenosyl-L-methionine + 2-Methoxy-6-all-trans-polyprenyl-1,4-benzoquinol <=> S-Adenosyl-L-homocysteine + 5-Methoxy-2-methyl-3-(all-trans-polyprenyl)benzene-1,4-diol (R09737, EC 2.1.1.201). Catalysed by demethylmenaquinone methyltransferase / 2-methoxy-6-polyprenyl-1,4-benzoquinol methylase: BFO_2949.
D-Fructose 6-phosphate => D-Mannose 6-phosphate. D-Mannose 6-phosphate <=> D-Fructose 6-phosphate (R00772, EC 5.3.1.8). Catalysed by mannose-6-phosphate isomerase: BFO_0815, BFO_0973.
UDP-glucose => UDP-glucuronate. UDP-glucose + H2O + 2 NAD+ <=> UDP-glucuronate + 2 NADH + 2 H+ (R00286, EC 1.1.1.22). Catalysed by UDPglucose 6-dehydrogenase: BFO_0540.
4-Phospho-D-erythronate <=> 2-Oxo-3-hydroxy-4-phosphobutanoate. 4-Phospho-D-erythronate + NAD+ <=> 2-Oxo-3-hydroxy-4-phosphobutanoate + NADH + H+ (R04210, EC 1.1.1.290). Catalysed by erythronate-4-phosphate dehydrogenase: pdxB (BFO_0444).
2-Oxo-3-hydroxy-4-phosphobutanoate <=> O-Phospho-4-hydroxy-L-threonine. O-Phospho-4-hydroxy-L-threonine + 2-Oxoglutarate <=> 2-Oxo-3-hydroxy-4-phosphobutanoate + L-Glutamate (R05085, EC 2.6.1.52). Catalysed by phosphoserine aminotransferase: serC (BFO_0193).
3-Amino-2-oxopropyl phosphate => Pyridoxine phosphate. 3-Amino-2-oxopropyl phosphate + 1-Deoxy-D-xylulose 5-phosphate <=> Pyridoxine phosphate + Orthophosphate + 2 H2O (R05838, EC 2.6.99.2). Catalysed by pyridoxine 5-phosphate synthase: pdxJ (BFO_3119).
Thiamin monophosphate => Thiamine. Thiamin monophosphate + H2O <=> Thiamine + Orthophosphate (R02135, EC 3.1.3.1). Catalysed by alkaline phosphatase: BFO_2659.
Thiamine => Thiamin diphosphate. ATP + Thiamine <=> AMP + Thiamin diphosphate (R00619, EC 2.7.6.2). Catalysed by thiamine pyrophosphokinase: BFO_1632.
Chorismate => 4-Amino-4-deoxychorismate. Chorismate + L-Glutamine <=> 4-Amino-4-deoxychorismate + L-Glutamate (R01716, EC 2.6.1.85). Catalysed by para-aminobenzoate synthetase component I: BFO_0130.
4-Amino-4-deoxychorismate => 4-Aminobenzoate. 4-Amino-4-deoxychorismate <=> 4-Aminobenzoate + Pyruvate (R05553, EC 4.1.3.38). Catalysed by 4-amino-4-deoxychorismate lyase: BFO_0131.
GTP => 7,8-Dihydroneopterin 3'-triphosphate. GTP + H2O <=> 7,8-Dihydroneopterin 3'-triphosphate + Formate (R00424, EC 3.5.4.16). Catalysed by GTP cyclohydrolase IA: folE.
NAD+ => NADP+. ATP + NAD+ <=> ADP + NADP+ (R00104, EC 2.7.1.23). Catalysed by NAD+ kinase: BFO_3120.
Dihydrofolate <=> Folate. Dihydrofolate + NAD+ <=> Folate + NADH + H+ (R02235, EC 1.5.1.3). Catalysed by dihydrofolate reductase: folA.
Folate => Tetrahydrofolate. Tetrahydrofolate + 2 NAD+ <=> Folate + 2 NADH + 2 H+ (R00937, EC 1.5.1.3). Catalysed by dihydrofolate reductase: folA.
Tetrahydrofolate <=> THF-L-glutamate. ATP + Tetrahydrofolate + L-Glutamate <=> ADP + Orthophosphate + THF-L-glutamate (R00942, EC 6.3.2.17). Catalysed by dihydrofolate synthase / folylpolyglutamate synthase: folC.
Folate => Tetrahydrofolate. Tetrahydrofolate + 2 NADP+ <=> Folate + 2 NADPH + 2 H+ (R00940, EC 1.5.1.3). Catalysed by dihydrofolate reductase: folA.
Dihydrofolate <=> Folate. Dihydrofolate + NADP+ <=> Folate + NADPH + H+ (R02236, EC 1.5.1.3). Catalysed by dihydrofolate reductase: folA.
Enzyme N6-(dihydrolipoyl)lysine <=> Enzyme N6-(lipoyl)lysine. Enzyme N6-(dihydrolipoyl)lysine + NAD+ <=> Enzyme N6-(lipoyl)lysine + NADH + H+ (R07618, EC 1.8.1.4). Catalysed by dihydrolipoyl dehydrogenase: lpdA (BFO_3055).
L-Methionine => S-Adenosyl-L-methionine. Orthophosphate + Diphosphate + S-Adenosyl-L-methionine <=> ATP + L-Methionine + H2O (R00177, EC 2.5.1.6). Catalysed by S-adenosylmethionine synthetase: metK (BFO_1539).
Nicotinate => Nicotinate D-ribonucleotide. Nicotinate D-ribonucleotide + Diphosphate + ADP + Orthophosphate <=> Nicotinate + 5-Phospho-alpha-D-ribose 1-diphosphate + ATP + H2O + H+ (R01724, EC 6.3.4.21). Catalysed by nicotinate phosphoribosyltransferase: pncB (BFO_2125).
Cob(I)alamin => Cobamide coenzyme. ATP + Cob(I)alamin <=> Triphosphate + Cobamide coenzyme (R01492, EC 2.5.1.17). Catalysed by cob(I)alamin adenosyltransferase: BFO_1320, BFO_2779.
7,8-Dihydrobiopterin => Tetrahydrobiopterin. Tetrahydrobiopterin + NADP+ <=> 7,8-Dihydrobiopterin + NADPH + H+ (R11765, EC 1.5.1.3). Catalysed by dihydrofolate reductase: folA.
THF-polyglutamate <=> THF-polyglutamate. ATP + THF-polyglutamate(n) + L-Glutamate <=> ADP + Orthophosphate + THF-polyglutamate(n+1) (R04241, EC 6.3.2.17). Catalysed by dihydrofolate synthase / folylpolyglutamate synthase: folC.

Modules complete in this genome
Riboflavin biosynthesis, plants and bacteria, GTP => riboflavin/FMN/FAD (M00125)
Tetrahydrofolate biosynthesis, GTP => THF (M00126)
NAD biosynthesis, aspartate => quinolinate => NAD (M00115)
Coenzyme A biosynthesis, pantothenate => CoA (M00120)
Cobalamin biosynthesis, cobyrinate a,c-diamide => cobalamin (M00122)
Lipoic acid biosynthesis, plants and bacteria, octanoyl-ACP => dihydrolipoyl-E2/H (M00881)
